Path2Models BMID000000140834: Purine metabolism
Organism: Synechococcus sp. (strain ATCC 27264 / PCC 7002 / PR-6)
66 reactions and 53 genes.
The model assigns no subsystems; reactions are grouped by the KEGG pathway of their KEGG reaction, so a group may be only a fragment of its pathway. Arrows are two-way because the pipeline did not curate directions.

- pyruvate + ATP <-> H(+) + ADP + phosphoenolpyruvate in the intracellular. ATP:pyruvate 2-O-phosphotransferase (EC 2.7.1.40), encoded by SYNPCC7002_A1658 or SYNPCC7002_A0814 or SYNPCC7002_A0250.
- H(+) + pyruvate + GTP <-> H(+) + GDP(2-) + phosphoenolpyruvate in the intracellular. GTP:pyruvate 2-O-phosphotransferase (EC 2.7.1.40), encoded by SYNPCC7002_A1658 or SYNPCC7002_A0814.
- thioredoxin + GDP(2-) <-> thioredoxin disulfide + H2O + dGDP in the intracellular. 2'-Deoxyguanosine 5'-diphosphate:oxidized-thioredoxin 2'-oxidoreductase (EC 1.17.4.1), encoded by SYNPCC7002_A0382 or SYNPCC7002_A1350.
- dGDP + ADP <-> ATP + dGMP(2-) in the intracellular. ATP:dGMP phosphotransferase (EC 2.7.4.12, 2.7.4.8), encoded by SYNPCC7002_A1846.
- H2O + dGMP(2-) <-> 2'-deoxyguanosine + phosphate in the intracellular. 2'-Deoxyguanosine 5'-monophosphate phosphohydrolase (EC 3.1.3.2, 3.1.3.31, 3.1.3.5, 3.1.3.6, 3.6.1.11), encoded by SYNPCC7002_A0492 or SYNPCC7002_A1437.
- H(+) + dGMP(2-) + ADP <-> ATP + 2'-deoxyguanosine in the intracellular. ATP:deoxyguanosine 5'-phosphotransferase (EC 2.7.1.113, 2.7.1.74), encoded by SYNPCC7002_A0492 or SYNPCC7002_A1437.
- H2O + dGTP(3-) <-> H(+) + diphosphate(3-) + dGMP(2-) in the intracellular. 2'-Deoxyguanosine 5'-triphosphate diphosphohydrolase (EC 3.5.4.25, 3.6.1.-, 3.6.1.19, 3.6.1.23, 3.6.1.55, 3.6.1.56), encoded by SYNPCC7002_A0601 or SYNPCC7002_A0789.
- H2O + L-glutamine zwitterion + 5-phosphoribosyl diphosphate <-> diphosphate(3-) + 5-phosphonato-D-ribosylaminium(1-) + L-glutamate in the intracellular. 5-phosphoribosylamine:diphosphate phospho-alpha-D-ribosyltransferase (glutamate-amidating) (EC 2.4.2.14), encoded by SYNPCC7002_A0550.
- H2O + 5'-xanthylate(2-) + ATP + L-glutamine zwitterion <-> 2 H(+) + diphosphate(3-) + GMP(3-) + AMP + L-glutamate in the intracellular. Xanthosine-5'-phosphate:L-glutamine amido-ligase (AMP-forming) (EC 6.3.4.1, 6.3.5.2), encoded by SYNPCC7002_A1362.
- H2O + ATP + L-glutamine zwitterion + N(2)-formyl-N(1)-(5-phospho-D-ribosyl)glycinamide(2-) <-> H(+) + 2-(Formamido)-N1-(5-prime-phosphoribosyl)acetamidine + ADP + L-glutamate + phosphate in the intracellular. 5'-Phosphoribosylformylglycinamide:L-glutamine amido-ligase (ADP-forming) (EC 6.3.5.3), encoded by SYNPCC7002_A1545 or SYNPCC7002_A1546 or SYNPCC7002_A1667.
- H(+) + ATP + 2-(Formamido)-N1-(5-prime-phosphoribosyl)acetamidine <-> H(+) + 5-amino-1-(5-phosphonato-D-ribosyl)imidazol-3-ium + ADP + phosphate in the intracellular. 2-(Formamido)-N1-(5-phosphoribosyl)acetamidine cyclo-ligase (ADP-forming) (EC 6.3.3.1), encoded by SYNPCC7002_A0345.
- 2 H(+) + 5-carboxylatoamino-1-(5-O-phosphonato-D-ribosyl)imidazole(3-) + ADP + phosphate <-> ATP + 5-amino-1-(5-phosphonato-D-ribosyl)imidazol-3-ium + bicarbonate in the intracellular. 5-amino-1-(5-phospho-D-ribosyl)imidazole:carbon-dioxide ligase (ADP-forming) (EC 6.3.4.18), encoded by SYNPCC7002_A0606.
- 2 H(+) + diphosphate(3-) + GMP(3-) + AMP <-> NH4(+) + 5'-xanthylate(2-) + ATP in the intracellular. Xanthosine-5'-phosphate:ammonia ligase (AMP-forming) (EC 6.3.4.1, 6.3.5.2), encoded by SYNPCC7002_A1362.
- 2 H(+) + urea + H2O <-> CO(2) + 2 NH4(+) in the intracellular. Urea amidohydrolase (EC 3.5.1.5), encoded by SYNPCC7002_A0193 or SYNPCC7002_A1319 or SYNPCC7002_A2437.
- H(+) + NADH(2-) + 5'-xanthylate(2-) <-> IMP(2-) + H2O + NAD(+) in the intracellular. IMP:NAD+ oxidoreductase (EC 1.1.1.205), encoded by SYNPCC7002_A0266.
- H(+) + IMP(2-) + L-aspartate(1-) + GTP <-> 2 H(+) + GDP(2-) + N(6)-(1,2-dicarboxylatoethyl)-AMP(4-) + phosphate in the intracellular. IMP:L-aspartate ligase (GDP-forming) (EC 6.3.4.4), encoded by SYNPCC7002_A0882.
- AMP + fumarate(2-) <-> N(6)-(1,2-dicarboxylatoethyl)-AMP(4-) in the intracellular. N6-(1,2-dicarboxyethyl)AMP AMP-lyase (fumarate-forming) (EC 4.3.2.2), encoded by SYNPCC7002_A2653.
- H(+) + GMP(3-) + ATP <-> GDP(2-) + ADP in the intracellular. ATP:GMP phosphotransferase (EC 2.7.4.8), encoded by SYNPCC7002_A1846.
- A 3'-phosphopolynucleotide + phosphate <-> GDP(2-) + A 3'-phosphopolynucleotide in the intracellular. polyribonucleotide:phosphate guanylyltransferase (EC 2.7.7.8), encoded by SYNPCC7002_A1066.
- A 3'-phosphopolynucleotide + phosphate <-> A 3'-phosphopolynucleotide + ADP in the intracellular. polyribonucleotide:phosphate adenylyltransferase (EC 2.7.7.8), encoded by SYNPCC7002_A1066.
- ATP + A 3'-phosphopolynucleotide <-> diphosphate(3-) + A 3'-phosphopolynucleotide in the intracellular. ATP:polynucleotide adenylyltransferase (EC 2.7.7.19, 2.7.7.48, 2.7.7.6), encoded by SYNPCC7002_A0614 or SYNPCC7002_A1042 or SYNPCC7002_A2043 or SYNPCC7002_A2044 or SYNPCC7002_A2045.
- A 3'-phosphopolynucleotide + GTP <-> diphosphate(3-) + A 3'-phosphopolynucleotide in the intracellular. GTP:RNA guanylyltransferase (DNA-directed) (EC 2.7.7.48, 2.7.7.6), encoded by SYNPCC7002_A0614 or SYNPCC7002_A1042 or SYNPCC7002_A2043 or SYNPCC7002_A2044 or SYNPCC7002_A2045.
- ATP <-> diphosphate(3-) + 3',5'-cyclic AMP(1-) in the intracellular. ATP diphosphate-lyase (cyclizing; 3',5'-cyclic-AMP-forming) (EC 4.6.1.1), encoded by SYNPCC7002_A0909 or SYNPCC7002_A1906.
- diphosphate(3-) + DNA <-> dATP + DNA in the intracellular. Deoxyadenosine 5'-triphosphate:DNA deoxynucleotidyltransferase (DNA-directed) (EC 2.7.7.7), encoded by SYNPCC7002_A1256 or SYNPCC7002_A1263 or SYNPCC7002_A1280 or SYNPCC7002_A1408 or SYNPCC7002_A1567 or SYNPCC7002_A1704 or SYNPCC7002_A2384.
- ATP + dADP <-> dATP + ADP in the intracellular. ATP:dADP phosphotransferase (EC 2.7.4.6), encoded by SYNPCC7002_A0814 or SYNPCC7002_A1658.
- pyruvate + dATP <-> H(+) + dADP + phosphoenolpyruvate in the intracellular. dATP:pyruvate 2-O-phosphotransferase (EC 2.7.1.40), encoded by SYNPCC7002_A1658 or SYNPCC7002_A0814.
- thioredoxin + ADP <-> thioredoxin disulfide + H2O + dADP in the intracellular. 2'-Deoxyadenosine 5'-diphosphate:oxidized-thioredoxin 2'-oxidoreductase (EC 1.17.4.1), encoded by SYNPCC7002_A0382 or SYNPCC7002_A1350.
- dADP + ADP <-> ATP + dAMP in the intracellular. ATP:dAMP phosphotransferase (EC 2.7.4.11, 2.7.4.3), encoded by SYNPCC7002_A1046.
- H2O + dAMP <-> 2'-deoxyadenosine + phosphate in the intracellular. 2'-Deoxyadenosine 5'-monophosphate phosphohydrolase (EC 3.1.3.5), encoded by SYNPCC7002_A0492 or SYNPCC7002_A1437.
- H(+) + dAMP + ADP <-> ATP + 2'-deoxyadenosine in the intracellular. ATP:deoxyadenosine 5'-phosphotransferase (EC 2.7.1.74, 2.7.1.76), encoded by SYNPCC7002_A0492 or SYNPCC7002_A1437.
- pyruvate + dGTP(3-) <-> H(+) + dGDP + phosphoenolpyruvate in the intracellular. dGTP:pyruvate 2-O-phosphotransferase (EC 2.7.1.40), encoded by SYNPCC7002_A1658 or SYNPCC7002_A0814.
- H(+) + ATP + dGDP <-> dGTP(3-) + ADP in the intracellular. ATP:dGDP phosphotransferase (EC 2.7.4.6), encoded by SYNPCC7002_A0814 or SYNPCC7002_A1658.
- diphosphate(3-) + DNA <-> dGTP(3-) + DNA in the intracellular. Deoxyguanosine 5'-triphosphate:DNA deoxynucleotidyltransferase (DNA-directed) (EC 2.7.7.7), encoded by SYNPCC7002_A1256 or SYNPCC7002_A1263 or SYNPCC7002_A1280 or SYNPCC7002_A1408 or SYNPCC7002_A1567 or SYNPCC7002_A1704 or SYNPCC7002_A2384.
- adenine + 5-phosphoribosyl diphosphate <-> diphosphate(3-) + AMP in the intracellular. AMP:diphosphate phospho-D-ribosyltransferase (EC 2.4.2.7, 2.4.2.8), encoded by SYNPCC7002_A2549.
- H(+) + ATP + sulfate <-> diphosphate(3-) + adenosine 5'-phosphosulfate in the intracellular. ATP:sulfate adenylyltransferase (EC 2.7.7.4), encoded by SYNPCC7002_A1344.
- P(1),P(4)-bis(5'-adenosyl) tetraphosphate(4-) + sulfate <-> adenosine 5'-phosphosulfate + ATP in the intracellular. APS:ATP adenylyltransferase (EC 2.7.7.53), encoded by SYNPCC7002_A2555.
- H(+) + 3'-phosphoadenosine-5'-phosphosulfate + ADP <-> adenosine 5'-phosphosulfate + ATP in the intracellular. ATP:adenylylsulfate 3'-phosphotransferase (EC 2.7.1.25), encoded by SYNPCC7002_A1494 or SYNPCC7002_A0034.
- H2O + ITP(3-) <-> H(+) + diphosphate(3-) + IMP(2-) in the intracellular. Inosine 5'-triphosphate pyrophosphohydrolase (EC 3.6.1.-, 3.6.1.19, 3.6.1.8), encoded by SYNPCC7002_A0601 or SYNPCC7002_A0789.
- inosine + phosphate <-> IMP(2-) + H2O in the intracellular. Inosine 5'-monophosphate phosphohydrolase (EC 3.1.3.1, 3.1.3.31, 3.1.3.5), encoded by SYNPCC7002_A0492 or SYNPCC7002_A1437.
- IMP(2-) + H2O <-> 5-formamido-1-(5-phospho-D-ribosyl)imidazole-4-carboxamide(2-) in the intracellular. IMP 1,2-hydrolase (decyclizing) (EC 2.1.2.3, 3.5.4.10), encoded by SYNPCC7002_A1691.
- 10-formyltetrahydrofolate(2-) + 5-amino-1-(5-phospho-D-ribosyl)imidazole-4-carboxamide(2-) <-> 5-formamido-1-(5-phospho-D-ribosyl)imidazole-4-carboxamide(2-) + (6S)-5,6,7,8-tetrahydrofolate in the intracellular. 10-Formyltetrahydrofolate:5'-phosphoribosyl-5-amino-4-imidazolecarboxamide formyltransferase (EC 2.1.2.3), encoded by SYNPCC7002_A1691 or SYNPCC7002_A0007 or SYNPCC7002_A2030.
- ATP + 5-amino-1-(5-phospho-D-ribosyl)imidazole-4-carboxamide(2-) + formate <-> 5-formamido-1-(5-phospho-D-ribosyl)imidazole-4-carboxamide(2-) + ADP + phosphate in the intracellular. 5-formaminoimidazole-4-carboxamide-1-beta-D-ribofuranosyl 5'-monophosphate synthetase (EC 6.3.4.-), encoded by SYNPCC7002_A1691.
- H(+) + N(2)-formyl-N(1)-(5-phospho-D-ribosyl)glycinamide(2-) + (6S)-5,6,7,8-tetrahydrofolate <-> 10-formyltetrahydrofolate(2-) + N(1)-(5-phospho-D-ribosyl)glycinamide(1-) in the intracellular. 10-Formyltetrahydrofolate:5'-phosphoribosylglycinamide formyltransferase (EC 2.1.2.2), encoded by SYNPCC7002_A0007 or SYNPCC7002_A2030 or SYNPCC7002_A1691.
- H(+) + N(1)-(5-phospho-D-ribosyl)glycinamide(1-) + ADP + phosphate <-> glycine + ATP + 5-phosphonato-D-ribosylaminium(1-) in the intracellular. 5-Phospho-D-ribosylamine:glycine ligase (ADP-forming) (EC 6.3.4.13), encoded by SYNPCC7002_A1406.
- H2O + GTP <-> H(+) + diphosphate(3-) + GMP(3-) in the intracellular. GTP diphosphohydrolase (diphosphate-forming) (EC 3.5.4.25, 3.6.1.19, 3.6.1.55, 3.6.1.8, 3.6.1.9), encoded by SYNPCC7002_A0601 or SYNPCC7002_A0789.
- guanosine + phosphate <-> GMP(3-) + H2O in the intracellular. Guanosine 5'-monophosphate phosphohydrolase (EC 3.1.3.1, 3.1.3.2, 3.1.3.25, 3.1.3.31, 3.1.3.5, 3.1.3.6, 3.6.1.11), encoded by SYNPCC7002_A0492 or SYNPCC7002_A1437.
- guanine + 5-phosphoribosyl diphosphate <-> diphosphate(3-) + GMP(3-) in the intracellular. GMP:diphosphate 5-phospho-alpha-D-ribosyltransferase (EC 2.4.2.22, 2.4.2.7, 2.4.2.8), encoded by SYNPCC7002_A2549.
- H(+) + diphosphate(3-) + 5'-xanthylate(2-) <-> XTP(3-) + H2O in the intracellular. XTP pyrophosphohydrolase (EC 3.6.1.-, 3.6.1.19), encoded by SYNPCC7002_A0601 or SYNPCC7002_A0789.
- dITP + H2O <-> H(+) + diphosphate(3-) + dIMP in the intracellular. 2'-Deoxyinosine-5'-triphosphate pyrophosphohydrolase (EC 3.6.1.-, 3.6.1.19), encoded by SYNPCC7002_A0601 or SYNPCC7002_A0789.
- diphosphate(3-) + 3',5'-cyclic GMP(1-) <-> GTP in the intracellular. GTP diphosphate-lyase (cyclizing; 3',5'-cyclic-GMP-forming) (EC 4.6.1.1, 4.6.1.2), encoded by SYNPCC7002_A0909 or SYNPCC7002_A1906.
- 5-phosphoribosyl diphosphate + 5-amino-4-imidazolecarboxyamide <-> diphosphate(3-) + 5-amino-1-(5-phospho-D-ribosyl)imidazole-4-carboxamide(2-) in the intracellular. 1-(5'-Phosphoribosyl)-5-amino-4-imidazolecarboxamide:pyrophosphate phosphoribosyltransferase (EC 2.4.2.7), encoded by SYNPCC7002_A2549.
- (2S)-2-[5-amino-1-(5-O-phosphonato-beta-D-ribosyl)imidazole-4-carboxamido]succinate <-> 5-amino-1-(5-phospho-D-ribosyl)imidazole-4-carboxamide(2-) + fumarate(2-) in the intracellular. 1-(5'-Phosphoribosyl)-5-amino-4-(N-succinocarboxamide)-imidazole AMP-lyase (EC 4.3.2.2), encoded by SYNPCC7002_A2653.
- H(+) + GTP + ADP <-> ATP + GDP(2-) in the intracellular. ATP:GDP phosphotransferase (EC 2.7.4.6, 2.7.4.8), encoded by SYNPCC7002_A0814 or SYNPCC7002_A1658.
- H2O + 5'-xanthylate(2-) <-> xanthosine + phosphate in the intracellular. Xanthosine 5'-phosphate phosphohydrolase (EC 3.1.3.5), encoded by SYNPCC7002_A0492 or SYNPCC7002_A1437.
- H(+) + AMP + 5-phosphoribosyl diphosphate <-> ATP + D-ribose 5-phosphate in the intracellular. ATP:D-ribose-5-phosphate diphosphotransferase (EC 2.7.6.1), encoded by SYNPCC7002_A2726.
- H2O + ADP-D-ribose <-> 2 H(+) + AMP + D-ribose 5-phosphate in the intracellular. ADP-ribose ribophosphohydrolase (EC 3.6.1.-, 3.6.1.13, 3.6.1.21, 3.6.1.53), encoded by SYNPCC7002_A0122.
- H(+) + (2S)-2-[5-amino-1-(5-O-phosphonato-beta-D-ribosyl)imidazole-4-carboxamido]succinate + ADP + phosphate <-> ATP + L-aspartate(1-) + 5-amino-1-(5-phosphonato-D-ribosyl)imidazole-4-carboxylate in the intracellular. 1-(5-Phosphoribosyl)-5-amino-4-carboxyimidazole:L-aspartate ligase (ADP-forming) (EC 6.3.2.6), encoded by SYNPCC7002_A0317.
- 5-amino-1-(5-phosphonato-D-ribosyl)imidazole-4-carboxylate <-> 5-carboxylatoamino-1-(5-O-phosphonato-D-ribosyl)imidazole(3-) in the intracellular. 5-carboxyamino-1-(5-phospho-D-ribosyl)imidazole carboxymutase (EC 5.4.99.18), encoded by SYNPCC7002_A2826.
- ATP + ADP <-> ATP + ADP in the intracellular. ATP:ADP phosphatransferase (EC 2.4.2.12, 2.7.4.6, 3.6.4.10), encoded by SYNPCC7002_A0814 or SYNPCC7002_A1658.
- AMP + ATP <-> 2 ADP in the intracellular. ATP:AMP phosphotransferase (EC 2.7.4.3), encoded by SYNPCC7002_A1046.
- H(+) + ATP + IDP <-> ITP(3-) + ADP in the intracellular. ATP:IDP phosphotransferase (EC 2.7.4.6), encoded by SYNPCC7002_A0814.
- 2 H(+) + guanosine 3',5'-bis(diphosphate) + phosphate <-> H(+) + guanosine 3'-diphosphate 5'-triphosphate + H2O in the intracellular. guanosine 3'-diphosphate 5'-triphosphate 5'-phosphohydrolase (EC 3.6.1.11, 3.6.1.40), encoded by SYNPCC7002_A1401.
- dIDP + ATP <-> dITP + ADP in the intracellular. ATP:dIDP phosphotransferase (EC 2.7.4.6), encoded by SYNPCC7002_A0814.
- H(+) + ATP + ADP <-> P(1),P(4)-bis(5'-adenosyl) tetraphosphate(4-) + phosphate in the intracellular. ADP:ATP adenylyltransferase (EC 2.7.7.53), encoded by SYNPCC7002_A2555.
- H(+) + AMP + ADP <-> adenosine + ATP in the intracellular. ATP:adenosine 5'-phosphotransferase (EC 2.7.1.20, 2.7.1.74), encoded by SYNPCC7002_A0492 or SYNPCC7002_A1437.
- adenosine + phosphate <-> AMP + H2O in the intracellular. Adenosine 5'-monophosphate phosphohydrolase (EC 3.1.3.1, 3.1.3.2, 3.1.3.31, 3.1.3.5, 3.1.3.6, 3.6.1.11, 3.6.1.5, 3.6.1.9), encoded by SYNPCC7002_A0492 or SYNPCC7002_A1437.

Genes: SYNPCC7002_A1658, SYNPCC7002_A0814, SYNPCC7002_A0250, SYNPCC7002_A2726, SYNPCC7002_A0382, SYNPCC7002_A1350, SYNPCC7002_A0550, SYNPCC7002_A1406, SYNPCC7002_A0007, SYNPCC7002_A2030, SYNPCC7002_A1691, SYNPCC7002_A0345, SYNPCC7002_A2653, SYNPCC7002_A0317, SYNPCC7002_A1066, SYNPCC7002_A0909, SYNPCC7002_A1906, SYNPCC7002_A0614, SYNPCC7002_A1042, SYNPCC7002_A2043, SYNPCC7002_A2044, SYNPCC7002_A2045, SYNPCC7002_A1256, SYNPCC7002_A1263, SYNPCC7002_A1280, SYNPCC7002_A1408, SYNPCC7002_A1567, SYNPCC7002_A1704, SYNPCC7002_A2384, SYNPCC7002_A1046, SYNPCC7002_A0882, SYNPCC7002_A0492, SYNPCC7002_A1437, SYNPCC7002_A2549, SYNPCC7002_A0266, SYNPCC7002_A1362, SYNPCC7002_A1846, SYNPCC7002_A0193, SYNPCC7002_A1319, SYNPCC7002_A2437, SYNPCC7002_A2555, SYNPCC7002_A1401, SYNPCC7002_A1344, SYNPCC7002_A1494, SYNPCC7002_A0034, SYNPCC7002_A1545, SYNPCC7002_A1546, SYNPCC7002_A1667, SYNPCC7002_A0601, SYNPCC7002_A0789, SYNPCC7002_A0122, SYNPCC7002_A0606, SYNPCC7002_A2826